Erythranthe_guttata_SEED_model (dengxiao01/model_contorl): thioredoxin pathway
Organism: Erythranthe guttata
3 reactions and 3 genes.
The model file names no subsystems; reactions are grouped by the subsystem or pathway that their identifiers have in BiGG, VMH, KEGG or MetaCyc, so a group may be only a fragment of its pathway.

1. NADPH thioredoxin reductase, EC 1.8.1.9
   NADPH + Ox-Thioredoxin => NADP + H+ + Red-Thioredoxin  (cytosol_0)
   Genes: Migut.N02778.1 or Migut.K00092.1 or Migut.J01745.1

2. NADPH thioredoxin reductase d0, EC 1.8.1.9
   NADPH + Ox-Thioredoxin => NADP + H+ + Red-Thioredoxin  (stroma_0)
   Genes: Migut.N02778.1 or Migut.K00092.1 or Migut.J01745.1

3. NADPH thioredoxin reductase m0, EC 1.8.1.9
   NADPH + Ox-Thioredoxin => NADP + H+ + Red-Thioredoxin  (mitochondria_0)
   Genes: Migut.N02778.1 or Migut.K00092.1 or Migut.J01745.1

Genes: Migut.N02778.1, Migut.K00092.1, Migut.J01745.1